Lactobacillus paracasei subsp. paracasei Lpp126 (Tjmoutinho/Lactobacillus): Thiamine metabolism
Organism: Lacticaseibacillus paracasei subsp. paracasei Lpp126
7 reactions and 9 genes.
The model file names no subsystems; reactions are grouped by the subsystem or pathway that their identifiers have in BiGG, VMH, KEGG or MetaCyc, so a group may be only a fragment of its pathway.

reaction | equation | compartment | EC | gene rule | PMID
ATP:thiamine diphosphotransferase | ATP + Thiamin <=> AMP + TPP + H+ | cytosol | 2.7.6.2 | 1256206_._3_._peg_._1381 | -
ATP:thiamin-phosphate phosphotransferase | ATP + H+ + Thiamine phosphate <=> ADP + TPP | cytosol | 2.7.4.16 | 1256206_._3_._peg_._1116 | -
Thiamin hydrolase | H2O + Thiamin => H+ + Toxopyrimidine + 4-Methyl-5--2-hydroxyethyl-thiazole | cytosol | 3.5.99.2 | 1256206_._3_._peg_._145 or 1256206_._3_._peg_._1054 | -
ATP:4-amino-5-hydroxymethyl-2-methylpyrimidine 5-phosphotransferase | ATP + Toxopyrimidine <=> ADP + H+ + 4-Amino-5-phosphomethyl-2-methylpyrimidine | cytosol | 2.7.1.49 | 1256206_._3_._peg_._149 or 1256206_._3_._peg_._641 or 1256206_._3_._peg_._817 | -
ATP:4-amino-2-methyl-5-phosphomethylpyrimidine phosphotransferase | ATP + H+ + 4-Amino-5-phosphomethyl-2-methylpyrimidine <=> ADP + 4-Amino-2-methyl-5-diphosphomethylpyrimidine | cytosol | 2.7.4.7 | 1256206_._3_._peg_._149 or 1256206_._3_._peg_._641 or 1256206_._3_._peg_._817 | -
2-methyl-4-amino-5-hydroxymethylpyrimidine-diphosphate:4-methyl-5-(2-phosphoethyl)-thiazole 2-methyl-4-aminopyridine-5-methenyltransferase | 4-Methyl-5--2-phosphoethyl-thiazole + 4-Amino-2-methyl-5-diphosphomethylpyrimidine <=> PPi + Thiamine phosphate | cytosol | 2.5.1.3 | 1256206_._3_._peg_._148 | -
ATP:4-methyl-5-(2-hydroxyethyl)-thiazole 2-phosphotransferase | ATP + 4-Methyl-5--2-hydroxyethyl-thiazole <=> ADP + H+ + 4-Methyl-5--2-phosphoethyl-thiazole | cytosol | 2.7.1.50 | 1256206_._3_._peg_._147 | -